One subsystem of 28135.5 (emmamglass/Bacterial_Pathogens_GENRE_Database), a genome-scale metabolic model of Segatella oris: 5 reactions and 8 genes.
The model file names no subsystems; reactions are grouped by the subsystem or pathway that their identifiers have in BiGG, VMH, KEGG or MetaCyc, so a group may be only a fragment of its pathway.
The model names genes by KEGG entries, such as poc:NCTC13071_01920. These are probably homologs, not this organism's own genes.

- ATP + D-Glucose ⇌ D-glucose-6-phosphate + ADP + H+ in the cytosol. Hexokinase (EC 2.7.1.1, 2.7.1.2), encoded by poc:NCTC13071_01920 or myl:C3E77_01360.
- Glucose-1-phosphate + TTP ⇌ PPi + dTDPglucose in the cytosol. Dttp:Alpha-D-Glucose-1-Phosphate Thymidylyltransferase (EC 2.7.7.24), encoded by poc:NCTC13071_01906 or xyl:ET495_09035.
- dTDPglucose → H2O + dTDP-4-oxo-6-deoxy-D-glucose in the cytosol. Dtdp-Glucose 4,6-Dehydratase (EC 4.2.1.46), encoded by poc:NCTC13071_02192.
- dTDP-4-oxo-6-deoxy-D-glucose ⇌ dTDP-4-oxo-L-rhamnose in the cytosol. dTDP-4-dehydro-6-deoxy-D-glucose 3,5-epimerase (EC 5.1.3.13), encoded by lib:E4T55_12895 or poc:NCTC13071_01394.
- NADPH + H+ + dTDP-4-oxo-L-rhamnose ⇌ dTDP-rhamnose + NADP in the cytosol. Dtdp-4-Dehydrorhamnose Reductase (EC 1.1.1.133), encoded by poc:NCTC13071_01917.

Subsystem: Streptomycin biosynthesis